MetaCyc:S-adenosyl-L-methionine salvage II in an organism or community that the file does not name
Subsystem of Model Exported from COBRA Toolbox (emilpaulitz/PCM), a genome-scale metabolic model of an organism or community that the file does not name. It holds 3 reactions and 1 gene.

- H2O, water + Adenosylhomocysteine → Homocysteine + Adenosine in the chloroplast. S-adenosyl-L-homocysteine hydrolase (EC 3.13.2.1), no gene assigned. Evidence and GPR from Uniprot or BRENDA
- Homocysteine + 5-Methyltetrahydropteroyltri-L-glutamate → L-Methionine + Tetrahydropteroyltri-L-glutamate in the chloroplast. 5-Methyltetrahydropteroyltri-L-glutamate:L-homocysteine S-methyltransferase (EC 2.1.1.14), encoded by ATKyr_1_5G28480.
- H2O, water + Adenosine 5-triphosphate + L-Methionine → Orthophosphate + Diphosphate, Pyrophosphate + S-Adenosylmethionine in the chloroplast. ATP:L-methionine S-adenosyltransferase (EC 2.5.1.6), no gene assigned. Evidence and GPR from Uniprot or BRENDA